One subsystem of BL (cumbof/muODE), a genome-scale metabolic model of an organism or community that the file does not name: 8 reactions and 5 genes.

- ATP + L-Aspartate ⇌ ADP + 4-Phospho-L-aspartate in the cytosol. ATP:L-aspartate 4-phosphotransferase (EC 2.7.2.4), no gene assigned. KEGG R00480; MetaNetX MNXR96085.
- Phosphate + NADP + L-Aspartate4-semialdehyde ⇌ H+ + NADPH + 4-Phospho-L-aspartate in the cytosol. L-Aspartate-4-semialdehyde:NADP+ oxidoreductase (phosphorylating) (EC 1.2.1.11), encoded by CP001095_1_163. KEGG R02291; MetaNetX MNXR96039.
- Pyruvate + L-Aspartate4-semialdehyde → H2O + H+ + (2S,4S)-4-Hydroxy-2,3,4,5-tetrahydrodipicolinate in the cytosol. L-Aspartate-4-semialdehyde hydro-lyase (adding pyruvate and cyclizing) (EC 4.3.3.7), encoded by CP001095_1_2098.
- H+ + NADH + (2S,4S)-4-Hydroxy-2,3,4,5-tetrahydrodipicolinate → H2O + NAD + tetrahydrodipicolinate in the cytosol. 2,3,4,5-Tetrahydrodipicolinate:NAD+ oxidoreductase (EC 1.17.1.8), encoded by CP001095_1_2099.
- 2-Oxoglutarate + LL-2,6-Diaminopimelate ⇌ H2O + H+ + L-Glutamate + tetrahydrodipicolinate in the cytosol. LL-2,6-diaminoheptanedioate:2-oxoglutarate aminotransferase (EC 2.6.1.83), encoded by CP001095_1_2002. KEGG R07613; MetaNetX MNXR97144.
- H+ + NADPH + (2S,4S)-4-Hydroxy-2,3,4,5-tetrahydrodipicolinate → H2O + NADP + tetrahydrodipicolinate in the cytosol. 2,3,4,5-Tetrahydrodipicolinate:NADP+ oxidoreductase (EC 1.17.1.8), encoded by CP001095_1_2099.
- LL-2,6-Diaminopimelate ⇌ meso-2,6-Diaminopimelate in the cytosol. LL-2,6-Diaminoheptanedioate 2-epimerase (EC 5.1.1.7), no gene assigned. KEGG R02735; MetaNetX MNXR97143.
- H+ + meso-2,6-Diaminopimelate → CO2 + L-Lysine in the cytosol. meso-2,6-diaminoheptanedioate carboxy-lyase (L-lysine-forming) (EC 4.1.1.20), encoded by CP001095_1_2382. KEGG R00451; MetaNetX MNXR97141.

Genes: CP001095_1_2382, CP001095_1_163, CP001095_1_2098, CP001095_1_2099, CP001095_1_2002

Subsystem: L-lysine biosynthesis VI